A KEGG organism pathway
Organism: Micromonas pusilla (Eukaryotes > Plants > Green algae > Mamiellophyceae)
Projected from a reference pathway through KEGG orthologs, so not all of it need apply to this organism.

Reaction sequence 1
1. Pyruvate => (S)-2-Acetolactate. (S)-2-Acetolactate + CO2 <=> 2 Pyruvate (R00226, EC 2.2.1.6). Catalysed by acetolactate synthase I/II/III large subunit: JGI:MicpuC2_36361 (MICPUCDRAFT_36361), JGI:MicpuC2_59390 (MICPUCDRAFT_59390); acetolactate synthase I/III small subunit: JGI:MicpuC2_50997 (MICPUCDRAFT_50997).
2. (S)-2-Acetolactate <=> 3-Hydroxy-3-methyl-2-oxobutanoic acid (R05071, EC 1.1.1.86). Catalysed by ketol-acid reductoisomerase: JGI:MicpuC2_49717 (MICPUCDRAFT_49717).
3. 3-Hydroxy-3-methyl-2-oxobutanoic acid => (R)-2,3-Dihydroxy-3-methylbutanoate. (R)-2,3-Dihydroxy-3-methylbutanoate + NADP+ <=> 3-Hydroxy-3-methyl-2-oxobutanoic acid + NADPH + H+ (R04440, EC 1.1.1.86). Catalysed by ketol-acid reductoisomerase: JGI:MicpuC2_49717.
Alternative to steps 2-3: (S)-2-Acetolactate => (R)-2,3-Dihydroxy-3-methylbutanoate. (R)-2,3-Dihydroxy-3-methylbutanoate + NADP+ <=> (S)-2-Acetolactate + NADPH + H+ (R04439, EC 1.1.1.86). Catalysed by ketol-acid reductoisomerase: JGI:MicpuC2_49717.
4. (R)-2,3-Dihydroxy-3-methylbutanoate => 3-Methyl-2-oxobutanoic acid. (R)-2,3-Dihydroxy-3-methylbutanoate <=> 3-Methyl-2-oxobutanoic acid + H2O (R04441, EC 4.2.1.9). Catalysed by dihydroxy-acid dehydratase: JGI:MicpuC2_12265 (MICPUCDRAFT_12265).
5. 3-Methyl-2-oxobutanoic acid <=> L-Valine. L-Valine + 2-Oxoglutarate <=> 3-Methyl-2-oxobutanoic acid + L-Glutamate (R01214, EC 2.6.1.42). Catalysed by branched-chain amino acid aminotransferase: JGI:MicpuC2_47963 (MICPUCDRAFT_47963), JGI:MicpuC2_49600 (MICPUCDRAFT_49600).
6. New starting compound: 2-Oxobutanoate => (S)-2-Aceto-2-hydroxybutanoate. Pyruvate + 2-Oxobutanoate <=> (S)-2-Aceto-2-hydroxybutanoate + CO2 (R08648, EC 2.2.1.6). Catalysed by acetolactate synthase I/II/III large subunit: JGI:MicpuC2_36361, JGI:MicpuC2_59390; acetolactate synthase I/III small subunit: JGI:MicpuC2_50997.
7. (S)-2-Aceto-2-hydroxybutanoate <=> (R)-3-Hydroxy-3-methyl-2-oxopentanoate (R05069, EC 1.1.1.86). Catalysed by ketol-acid reductoisomerase: JGI:MicpuC2_49717.
8. (R)-3-Hydroxy-3-methyl-2-oxopentanoate => (R)-2,3-Dihydroxy-3-methylpentanoate. (R)-2,3-Dihydroxy-3-methylpentanoate + NADP+ <=> (R)-3-Hydroxy-3-methyl-2-oxopentanoate + NADPH + H+ (R05068, EC 1.1.1.86). Catalysed by ketol-acid reductoisomerase: JGI:MicpuC2_49717.
9. (R)-2,3-Dihydroxy-3-methylpentanoate => (S)-3-Methyl-2-oxopentanoic acid. (R)-2,3-Dihydroxy-3-methylpentanoate <=> (S)-3-Methyl-2-oxopentanoic acid + H2O (R05070, EC 4.2.1.9). Catalysed by dihydroxy-acid dehydratase: JGI:MicpuC2_12265.
10. (S)-3-Methyl-2-oxopentanoic acid <=> L-Isoleucine. L-Isoleucine + 2-Oxoglutarate <=> (S)-3-Methyl-2-oxopentanoic acid + L-Glutamate (R02199, EC 2.6.1.42). Catalysed by branched-chain amino acid aminotransferase: JGI:MicpuC2_47963, JGI:MicpuC2_49600.

Reaction sequence 2
1. L-Glutamate => N-Acetyl-L-glutamate. Acetyl-CoA + L-Glutamate <=> CoA + N-Acetyl-L-glutamate (R00259, EC 2.3.1.1). Catalysed by glutamate N-acetyltransferase / amino-acid N-acetyltransferase: MICPUCDRAFT_58397; amino-acid N-acetyltransferase: MICPUCDRAFT_45566.
2. N-Acetyl-L-glutamate => N-Acetyl-L-glutamate 5-phosphate. ATP + N-Acetyl-L-glutamate <=> ADP + N-Acetyl-L-glutamate 5-phosphate (R02649, EC 2.7.2.8). Catalysed by acetylglutamate kinase: MICPUCDRAFT_34118.
3. N-Acetyl-L-glutamate 5-phosphate => N-Acetyl-L-glutamate 5-semialdehyde. N-Acetyl-L-glutamate 5-semialdehyde + Orthophosphate + NADP+ <=> N-Acetyl-L-glutamate 5-phosphate + NADPH + H+ (R03443, EC 1.2.1.38). Catalysed by N-acetyl-gamma-glutamyl-phosphate reductase: MICPUCDRAFT_45655.
4. N-Acetyl-L-glutamate 5-semialdehyde => N-Acetylornithine. N-Acetylornithine + 2-Oxoglutarate <=> N-Acetyl-L-glutamate 5-semialdehyde + L-Glutamate (R02283, EC 2.6.1.11). Catalysed by acetylornithine aminotransferase: MICPUCDRAFT_59169.
5. N-Acetylornithine => L-Ornithine. N-Acetylornithine + H2O <=> Acetate + L-Ornithine (R00669, EC 3.5.1.16). Catalysed by acetylornithine deacetylase: MICPUCDRAFT_33575. Alternatively: N-Acetylornithine + L-Glutamate <=> L-Ornithine + N-Acetyl-L-glutamate (R02282, EC 2.3.1.35). Catalysed by glutamate N-acetyltransferase / amino-acid N-acetyltransferase: MICPUCDRAFT_58397.

Reaction sequence 3
1. 3-Methyl-2-oxobutanoic acid + Acetyl-CoA => alpha-Isopropylmalate. alpha-Isopropylmalate + CoA <=> Acetyl-CoA + 3-Methyl-2-oxobutanoic acid + H2O (R01213, EC 2.3.3.13). Catalysed by 2-isopropylmalate synthase: JGI:MicpuC2_36068 (MICPUCDRAFT_36068), JGI:MicpuC2_47814 (MICPUCDRAFT_47814).
2. alpha-Isopropylmalate => (2R,3S)-3-Isopropylmalate. alpha-Isopropylmalate <=> 2-Isopropylmaleate + H2O (R03968, EC 4.2.1.33). Catalysed by 3-isopropylmalate dehydratase: JGI:MicpuC2_31575 (MICPUCDRAFT_31575). Then: (2R,3S)-3-Isopropylmalate <=> 2-Isopropylmaleate + H2O (R04001, EC 4.2.1.33). Catalysed by 3-isopropylmalate dehydratase: JGI:MicpuC2_31575.
3. (2R,3S)-3-Isopropylmalate => 4-Methyl-2-oxopentanoate. (2R,3S)-3-Isopropylmalate + NAD+ <=> (2S)-2-Isopropyl-3-oxosuccinate + NADH + H+ (R04426, EC 1.1.1.85). Catalysed by 3-isopropylmalate dehydrogenase: JGI:MicpuC2_34079 (MICPUCDRAFT_34079). Then: 4-Methyl-2-oxopentanoate + CO2 <=> (2S)-2-Isopropyl-3-oxosuccinate (R01652). Non-enzymatic.

Reaction sequence 4 (genes listed for only part of it)
1. Oxaloacetate + Acetyl-CoA => Citrate. Citrate + CoA <=> Acetyl-CoA + H2O + Oxaloacetate (R00351, EC 2.3.3.1). Catalysed by citrate synthase: JGI:MicpuC2_43905 (MICPUCDRAFT_43905), JGI:MicpuC2_54016 (MICPUCDRAFT_54016).
2. Citrate => Isocitrate. Citrate <=> cis-Aconitate + H2O (R01325, EC 4.2.1.3). Catalysed by aconitate hydratase: JGI:MicpuC2_70903 (MICPUCDRAFT_70903). Then: Isocitrate <=> cis-Aconitate + H2O (R01900, EC 4.2.1.3). Catalysed by aconitate hydratase: JGI:MicpuC2_70903. Alternatively: Citrate <=> Isocitrate (R01324, EC 4.2.1.3). Catalysed by aconitate hydratase: JGI:MicpuC2_70903.
3. Isocitrate => 2-Oxoglutarate. Reaction R01899 then R00268 or R00267 or R00709. No gene is listed for this step.

Further reactions
D-erythro-3-Methylmalate => 2-Oxobutanoate. 2-Oxobutanoate + CO2 + NADH + H+ <=> D-erythro-3-Methylmalate + NAD+ (R00994, EC 1.1.1.85). Catalysed by 3-isopropylmalate dehydrogenase: JGI:MicpuC2_34079.
L-Aspartate => 4-Phospho-L-aspartate. ATP + L-Aspartate <=> ADP + 4-Phospho-L-aspartate (R00480, EC 2.7.2.4). Catalysed by aspartate kinase: JGI:MicpuC2_58461 (MICPUCDRAFT_58461).
4-Phospho-L-aspartate => L-Aspartate 4-semialdehyde. L-Aspartate 4-semialdehyde + Orthophosphate + NADP+ <=> 4-Phospho-L-aspartate + NADPH + H+ (R02291, EC 1.2.1.11). Catalysed by aspartate-semialdehyde dehydrogenase: JGI:MicpuC2_31546 (MICPUCDRAFT_31546), JGI:MicpuC2_47498 (MICPUCDRAFT_47498).
2-Oxoglutarate <=> L-Glutamate. L-Alanine + 2-Oxoglutarate <=> Pyruvate + L-Glutamate (R00258, EC 2.6.1.2). Catalysed by alanine transaminase: MICPUCDRAFT_46391.
Links 2-Oxoglutarate + L-Phenylalanine and L-Glutamate + Phenylpyruvate. L-Phenylalanine + 2-Oxoglutarate <=> Phenylpyruvate + L-Glutamate (R00694, EC 2.6.1.1). Catalysed by aspartate aminotransferase, chloroplastic: ASP1 (MICPUCDRAFT_30404).
Links 2-Oxoglutarate + L-Tyrosine and L-Glutamate + 3-(4-Hydroxyphenyl)pyruvate. L-Tyrosine + 2-Oxoglutarate <=> 3-(4-Hydroxyphenyl)pyruvate + L-Glutamate (R00734, EC 2.6.1.1). Catalysed by aspartate aminotransferase, chloroplastic: ASP1.
2-Oxoglutarate => Succinyl-CoA. 2-Oxoglutarate + CoA + NAD+ <=> Succinyl-CoA + CO2 + NADH + H+ (R08549, EC 1.2.1.105). Catalysed by 2-oxoglutarate dehydrogenase E1 component: MICPUCDRAFT_19691, MICPUCDRAFT_35900; dihydrolipoyl dehydrogenase: DLDH-GCSL (MICPUCDRAFT_28757), DLDH2-GCSL2 (MICPUCDRAFT_34732); 2-oxoglutarate dehydrogenase E2 component (dihydrolipoamide succinyltransferase): MICPUCDRAFT_65465.
2-Oxoadipate => Glutaryl-CoA. 2-Oxoadipate + CoA + NAD+ <=> Glutaryl-CoA + CO2 + NADH + H+ (R01933, EC 1.2.1.-). Catalysed by dihydrolipoyl dehydrogenase: DLDH-GCSL, DLDH2-GCSL2; 2-oxoglutarate dehydrogenase E2 component (dihydrolipoamide succinyltransferase): MICPUCDRAFT_65465.
Pyruvate => Acetyl-CoA. Pyruvate + CoA + NAD+ <=> Acetyl-CoA + CO2 + NADH + H+ (R00209, EC 1.2.1.104). Catalysed by pyruvate dehydrogenase E1 component subunit alpha: MICPUCDRAFT_22101, MICPUCDRAFT_23282; pyruvate dehydrogenase E1 component subunit beta: MICPUCDRAFT_58821; dihydrolipoyl dehydrogenase: DLDH-GCSL, DLDH2-GCSL2; pyruvate dehydrogenase E2 component (dihydrolipoyllysine-residue acetyltransferase): MICPUCDRAFT_25687, MICPUCDRAFT_30461, MICPUCDRAFT_42270.
3-Methyl-2-oxobutanoic acid => 2-Methylpropanoyl-CoA. 3-Methyl-2-oxobutanoic acid + CoA + NAD+ <=> 2-Methylpropanoyl-CoA + CO2 + NADH + H+ (R01210, EC 1.2.1.25). Catalysed by dihydrolipoyl dehydrogenase: DLDH-GCSL, DLDH2-GCSL2.
2-Oxobutanoate <=> (S)-2-Aminobutanoate. (S)-2-Aminobutanoate + 2-Oxoglutarate <=> 2-Oxobutanoate + L-Glutamate (R10991, EC 2.6.1.42). Catalysed by branched-chain amino acid aminotransferase: JGI:MicpuC2_47963, JGI:MicpuC2_49600.
(S)-3-Methyl-2-oxopentanoic acid => (S)-2-Methylbutanoyl-CoA. (S)-3-Methyl-2-oxopentanoic acid + CoA + NAD+ <=> (S)-2-Methylbutanoyl-CoA + CO2 + NADH + H+ (R03171, EC 1.2.1.25). Catalysed by dihydrolipoyl dehydrogenase: DLDH-GCSL, DLDH2-GCSL2.
Oxaloacetate <=> L-Aspartate. L-Aspartate + 2-Oxoglutarate <=> Oxaloacetate + L-Glutamate (R00355, EC 2.6.1.1). Catalysed by aspartate aminotransferase, chloroplastic: ASP1.
alpha-Isopropylmalate => (2R,3S)-3-Isopropylmalate. (2R,3S)-3-Isopropylmalate <=> alpha-Isopropylmalate (R10170, EC 4.2.1.33). Catalysed by 3-isopropylmalate dehydratase: JGI:MicpuC2_31575.
(2R,3S)-3-Isopropylmalate => 4-Methyl-2-oxopentanoate. (2R,3S)-3-Isopropylmalate + NAD+ <=> 4-Methyl-2-oxopentanoate + CO2 + NADH + H+ (R10052, EC 1.1.1.85). Catalysed by 3-isopropylmalate dehydrogenase: JGI:MicpuC2_34079.
4-Methyl-2-oxopentanoate <=> L-Leucine. L-Leucine + 2-Oxoglutarate <=> 4-Methyl-2-oxopentanoate + L-Glutamate (R01090, EC 2.6.1.42). Catalysed by branched-chain amino acid aminotransferase: JGI:MicpuC2_47963, JGI:MicpuC2_49600.
4-Methyl-2-oxopentanoate => 3-Methylbutanoyl-CoA. 4-Methyl-2-oxopentanoate + CoA + NAD+ <=> 3-Methylbutanoyl-CoA + CO2 + NADH + H+ (R01651, EC 1.2.1.25). Catalysed by dihydrolipoyl dehydrogenase: DLDH-GCSL, DLDH2-GCSL2.
L-Alanine <=> Pyruvate. L-Alanine + Glyoxylate <=> Pyruvate + Glycine (R00369, EC 2.6.1.44). Catalysed by alanine-glyoxylate transaminase / serine-glyoxylate transaminase / serine-pyruvate transaminase: AGT/SPT (MICPUCDRAFT_23625).
Links 2-Oxo-5-methylthiopentanoic acid and Homomethionine. 2-Oxo-5-methylthiopentanoic acid + L-Amino acid <=> Homomethionine + 2-Oxo acid (R08622, EC 2.6.1.-). Catalysed by branched-chain amino acid aminotransferase: JGI:MicpuC2_47963, JGI:MicpuC2_49600.
Links 2-Oxo-6-methylthiohexanoic acid and Dihomomethionine. 2-Oxo-6-methylthiohexanoic acid + L-Amino acid <=> Dihomomethionine + 2-Oxo acid (R08626, EC 2.6.1.-). Catalysed by branched-chain amino acid aminotransferase: JGI:MicpuC2_47963, JGI:MicpuC2_49600.

The pathway described above: 2-Oxocarboxylic acid metabolism - Micromonas pusilla
KEGG pathway mpp01210
Class: Pathway map

Modules complete in this genome
Valine/isoleucine biosynthesis, pyruvate => valine / 2-oxobutanoate => isoleucine (M00019)
Ornithine biosynthesis, glutamate => ornithine (M00028)
Citrate cycle, second carbon oxidation, 2-oxoglutarate => oxaloacetate (M00011)
Leucine biosynthesis, 2-oxoisovalerate => 2-oxoisocaproate (M00432)
Pyruvate oxidation, pyruvate => acetyl-CoA (M00307)
